One subsystem of 53345.74 (emmamglass/PATHGENN), a genome-scale metabolic model of Enterococcus durans: 11 reactions and 31 genes.
The model file names no subsystems; reactions are grouped by the subsystem or pathway that their identifiers have in BiGG, VMH, KEGG or MetaCyc, so a group may be only a fragment of its pathway.
The model names genes by KEGG entries, such as lalw:BTM29_03550. These are probably homologs, not this organism's own genes.

- beta-D-Mannose + Protein N-pros-phosphohistidine <=> D-mannose-6-phosphate + Protein histidine in the cytosol. Protein-N(pai)-phosphohistidine:sugar N(pai)-phosphotransferase (EC 2.7.1.69), encoded by lalw:BTM29_03550 or lalw:BTM29_10475 or edu:LIU_05115 or edu:LIU_05110 or edu:LIU_10545 or edu:LIU_10535 or bcl:ABC4073 or ssb:SSUBM407_0391 or lros:LROSL1_0756 or edu:LIU_10540 or bcl:ABC4072 or lzh:D1B17_12095 or edu:LIU_05105 or edu:LIU_05120 or lpq:AF91_15385.
- D-mannose-6-phosphate <=> 6-O-phosphonato-beta-D-fructofuranose in the cytosol. D-mannose-6-phosphate aldose-ketose-isomerase (EC 5.3.1.8), encoded by efc:EFAU004_02323.
- ATP + D-Fructose <=> ADP + H+ + 6-O-phosphonato-beta-D-fructofuranose in the cytosol. ATP:D-fructose 6-phosphotransferase (EC 2.7.1.1, 2.7.1.4), encoded by ehr:EHR_06535.
- D-Mannose1-phosphate <=> D-mannose-6-phosphate in the cytosol. D-Mannose 6-phosphate 1,6-phosphomutase (EC 5.4.2.8), encoded by efn:DENG_00706 or slk:SLUN_06110.
- D-Fructose + Protein N-pros-phosphohistidine <=> D-fructose-1-phosphate + Protein histidine in the cytosol. Protein-N(pai)-phosphohistidine:sugar N(pai)-phosphotransferase (EC 2.7.1.69), encoded by edu:LIU_01050 or edu:LIU_09415 or edu:LIU_01055 or edu:LIU_01045.
- D-fructose-1-phosphate <=> D-Glyceraldehyde + Glycerone-phosphate in the cytosol. D-Fructose 1-phosphate D-glyceraldehyde-3-phosphate-lyase (EC 4.1.2.13), encoded by edu:LIU_01040 or edu:LIU_01035 or edu:LIU_11785.
- ATP + D-fructose-1-phosphate <=> ADP + H+ + D-fructose-1,6-bisphosphate in the cytosol. Fructose-1-Phosphate Kinase (EC 2.7.1.56), encoded by edu:LIU_09420.
- D-Mannitol + Protein N-pros-phosphohistidine <=> 1-O-phosphonato-D-mannitol + Protein histidine in the cytosol. Protein-N(pai)-phosphohistidine:sugar N(pai)-phosphotransferase (EC 2.7.1.69), encoded by dat:HRM2_08670.
- Sorbitol + Protein N-pros-phosphohistidine <=> D-mannitol-1-phosphate + Protein histidine in the cytosol. Protein-N(pai)-phosphohistidine:sugar N(pai)-phosphotransferase (EC 2.7.1.69), encoded by edu:LIU_03995.
- Levan + H2O <=> D-Fructose in the cytosol. beta-D-Fructan fructohydrolase (EC 3.2.1.80), encoded by lpap:LBPC_0342 or cpat:CLPA_c07400.
- GTP + D-Mannose1-phosphate => PPi + GDP-mannose in the cytosol. Mannose-1-Phosphate Guanylyltransferase (EC 2.7.7.13), encoded by slk:SLUN_06110.

Subsystem: Fructose and mannose metabolism